Glyoxylate and dicarboxylate metabolism in Lactobacillus crispatus
Subsystem of Lactobacillus crispatus strain 240_LCRI (Tjmoutinho/Lactobacillus), a genome-scale metabolic model of Lactobacillus crispatus. It holds 3 reactions and 3 genes.
The model file names no subsystems; reactions are grouped by the subsystem or pathway that their identifiers have in BiGG, VMH, KEGG or MetaCyc, so a group may be only a fragment of its pathway.

reaction | equation | compartment | EC | gene rule | PMID
rxn01280_c: (R)-Glycerate:NAD+ oxidoreductase | NAD + Glycerate ⇌ NADH + H+ + Tartronate semialdehyde | cytosol | 1.1.1.60 | (47770_._25_._peg_._1451 or 47770_._25_._peg_._1452) or (47770_._25_._peg_._1451 or 47770_._25_._peg_._1452) | -
rxn01281_c: (R)-Glycerate:NADP+ oxidoreductase | NADP + Glycerate ⇌ NADPH + H+ + Tartronate semialdehyde | cytosol | 1.1.1.60 | (47770_._25_._peg_._1451 or 47770_._25_._peg_._1452) or (47770_._25_._peg_._1451 or 47770_._25_._peg_._1452) | -
rxn01014_c: hydroxypyruvate carboxy-lyase (glycolaldehyde-forming) | H+ + Hydroxypyruvate ⇌ CO2 + Glycolaldehyde | cytosol | 4.1.1.40 | 47770_._25_._peg_._1572 | -

Genes: 47770_._25_._peg_._1451, 47770_._25_._peg_._1452, 47770_._25_._peg_._1572